AGORA2 Streptococcus agalactiae BSU451: Vitamin B12 metabolism
Organism: Streptococcus agalactiae BSU451
10 reactions.

reaction | equation | compartment | EC | gene rule | PMID
CBIAT: Cobinamide adenyltransferase | ATP + Cobinamide + H+ <-> Adenosyl cobinamide + triphosphate(5-) | cytosol | 2.5.1.17 | - | -
ADOCBIK: Adenosyl cobinamide kinase | Adenosyl cobinamide + ATP -> Adenosyl cobinamide phosphate + ADP + H+ | cytosol | 2.7.1.156 | - | -
ACBIPGT: Adenosyl cobinamide phosphate guanyltransferase | Adenosyl cobinamide phosphate + GTP + H+ -> Adenosine-GDP-cobinamide + Diphosphate | cytosol | 2.7.1.156 | - | -
ADOCBLS: Adenosylcobalamin 5-phosphate synthase | Adenosine-GDP-cobinamide + N1-(alpha-D-ribosyl)-5,6-dimethylbenzimidazole -> Adenosylcobalamin + GMP + H+ | cytosol | 3.1.3.73 | - | -
CPPPGO2: Oxygen Independent coproporphyrinogen-III oxidase | 2 S-Adenosyl-L-methionine + Coproporphyrinogen III -> 2 CO2 + 2 5-Deoxyadenosine + 2 L-methionine + Protoporphyrinogen IX | cytosol | 1.3.99.22 | - | -
PPPGO3: protoporphyrinogen oxidase (anaerobic) | 3 Fumarate + Protoporphyrinogen IX -> Protoporphyrin + 3 Succinate | cytosol | 1.3.3.4 | - | -
RZ5PP: alpha-ribazole 5-phosphate phosphatase | N1-(5-Phospho-alpha-D-ribosyl)-5,6-dimethylbenzimidazole + H2O -> phosphate + N1-(alpha-D-ribosyl)-5,6-dimethylbenzimidazole | cytosol | 3.1.3.- | - | -
UPP3MT: uroporphyrinogen methyltransferase | 2 S-Adenosyl-L-methionine + Uroporphyrinogen III -> 2 S-Adenosyl-L-homocysteine + dihydrosirohydrochlorin + H+ | cytosol | 2.1.1.107 | - | -
SHCHD2: sirohydrochlorin dehydrogenase (NAD) | dihydrosirohydrochlorin + NAD+ -> H+ + NADH + sirohydrochlorin | cytosol | 1.3.1.76, 2.1.1.107 | - | -
SHCHF: sirohydrochlorin ferrochelatase | Fe2+ + sirohydrochlorin -> 3 H+ + Siroheme | cytosol | 2.1.1.107, 1.3.1.76, 4.99.1.4 | - | -